Pyrimidine metabolism in Streptococcus vestibularis
Subsystem of 1343.0 (lanl/friendlyNets), a genome-scale metabolic model of Streptococcus vestibularis. It holds 61 reactions and 32 genes.
The model file names no subsystems; reactions are grouped by the subsystem or pathway that their identifiers have in BiGG, VMH, KEGG or MetaCyc, so a group may be only a fragment of its pathway.

reaction | equation | compartment | EC | gene rule | PMID
rxn00364_c0: ATP:CMP phosphotransferase | CMP + ATP + H+ <=> CDP + ADP | cytosol | 2.7.4.14, 2.7.4.25 | VED88159.1 | -
rxn06076_c0: 2'-Deoxycytidine diphosphate:oxidized-thioredoxin 2'-oxidoreductase | CDP + trdrd => H2O + dCDP + trdox | cytosol | 1.17.4.1 | VED88466.1 and VED86622.1 and VED88464.1 | -
rxn01673_c0: ATP:dCDP phosphotransferase | dCDP + ATP <=> dCTP + ADP | cytosol | 2.7.4.6 | VED87876.1 | -
rxn01705_c0: dCTP:cytidine 5'-phosphotransferase | Cytidine + dCTP <=> CMP + H+ + dCDP | cytosol | 2.7.1.48 | VED88439.1 | -
rxn01219_c0: ATP:dCMP phosphotransferase | dCMP + ATP + H+ <=> ADP + dCDP | cytosol | 2.7.4.14, 2.7.4.25 | VED88159.1 | -
rxn01674_c0: dCTP:uridine 5'-phosphotransferase | Uridine + dCTP <=> H+ + UMP + dCDP | cytosol | 2.7.1.48 | VED88439.1 | -
rxn01129_c0: dATP:uridine 5'-phosphotransferase | dATP + Uridine <=> dADP + H+ + UMP | cytosol | 2.7.1.48 | VED88439.1 | -
rxn00708_c0: Uridine 5'-monophosphate phosphohydrolase | H2O + UMP => Phosphate + Uridine | cytosol | 3.1.3.5 | VED87977.1 | -
rxn01516_c0: dTTP:uridine 5'-phosphotransferase | Uridine + TTP => H+ + UMP + dTDP | cytosol | 2.7.1.48 | VED88439.1 | -
rxn01370_c0: dGTP:uridine 5'-phosphotransferase | dGTP + Uridine <=> H+ + UMP + dGDP | cytosol | 2.7.1.48 | VED88439.1 | -
rxn00119_c0: ATP:UMP phosphotransferase | ATP + H+ + UMP <=> ADP + UDP | cytosol | 2.7.4.14, 2.7.4.22, 2.7.4.4 | VED87041.1 | -
rxn01679_c0: dUTP:uridine 5'-phosphotransferase | Uridine + dUTP <=> H+ + UMP + dUDP | cytosol | 2.7.1.48 | VED88439.1 | -
rxn00715_c0: ITP:uridine 5'-phosphotransferase | ITP + Uridine <=> H+ + IDP + UMP | cytosol | 2.7.1.48 | VED88439.1 | -
rxn00707_c0: ITP:cytidine 5'-phosphotransferase | ITP + Cytidine <=> IDP + CMP + H+ | cytosol | 2.7.1.48 | VED88439.1 | -
rxn01706_c0: dUTP:cytidine 5'-phosphotransferase | dUTP + Cytidine <=> dUDP + CMP + H+ | cytosol | 2.7.1.48 | VED88439.1 | -
rxn01678_c0: ATP:dUDP phosphotransferase | ATP + dUDP <=> ADP + dUTP | cytosol | 2.7.4.6 | VED87876.1 | -
rxn01519_c0: dUTP nucleotidohydrolase | H2O + dUTP => PPi + 2 H+ + dUMP | cytosol | 3.6.1.19, 3.6.1.23 | VED89580.1 | -
rxn01517_c0: ATP:dUMP phosphotransferase | ATP + H+ + dUMP <=> ADP + dUDP | cytosol | 2.7.4.4, 2.7.4.9 | VED87146.1 | -
rxn01521_c0: 2'-Deoxyuridine 5'-monophosphate phosphohydrolase | H2O + dUMP => Phosphate + Deoxyuridine | cytosol | 3.1.3.5 | VED87977.1 | -
rxn01518_c0: ATP:deoxyuridine 5'-phosphotransferase | Deoxyuridine + ATP => ADP + H+ + dUMP | cytosol | 2.7.1.21 | VED87653.1 | -
rxn01520_c0: 5,10-Methylenetetrahydrofolate:dUMP C-methyltransferase | 5-10-Methylenetetrahydrofolate + dUMP => dTMP + Dihydrofolate | cytosol | 2.1.1.45 | VED87295.1 | -
rxn01145_c0: Thymidylate 5'-phosphohydrolase | dTMP + H2O => Phosphate + Thymidine | cytosol | 3.1.3.35, 3.1.3.5 | VED87977.1 | -
rxn01146_c0: thymidine:phosphate deoxy-alpha-D-ribosyltransferase | Thymidine + Phosphate <=> Thymine + deoxyribose-1-phosphate | cytosol | 2.4.2.2, 2.4.2.4 | VED87708.1 | -
rxn01799_c0: deoxyuridine:orthophosphate 2-deoxy-D-ribosyltransferase | Phosphate + Deoxyuridine <=> Uracil + deoxyribose-1-phosphate | cytosol | 2.4.2.1, 2.4.2.23, 2.4.2.3 | VED87708.1 or VED88128.1 or VED88134.1 | -
rxn00711_c0: UMP:diphosphate phospho-alpha-D-ribosyltransferase | Uracil + PRPP => PPi + H+ + UMP | cytosol | 2.4.2.9 | VED87202.1 and VED86859.1 | -
rxn01366_c0: Uridine:phosphate alpha-D-ribosyltransferase | Phosphate + Uridine <=> Uracil + Ribose 1-phosphate | cytosol | 2.4.2.2, 2.4.2.3 | VED87708.1 or VED87951.1 | -
rxn01648_c0: Cytidine:orthophosphate alpha-D-ribosyltransferase | Phosphate + Cytidine <=> Cytosine + Ribose 1-phosphate | cytosol | 2.4.2.2 | VED87708.1 | -
rxn01143_c0: ATP:thymidine 5'-phosphotransferase | ATP + Thymidine => ADP + H+ + dTMP | cytosol | 2.7.1.21 | VED87653.1 | -
rxn01513_c0: ATP:dTMP phosphotransferase | ATP + H+ + dTMP <=> ADP + dTDP | cytosol | 2.7.4.12, 2.7.4.13, 2.7.4.9 | VED87146.1 | -
rxn01512_c0: ATP:dTDP phosphotransferase | ATP + dTDP <=> ADP + TTP | cytosol | 2.7.4.6 | VED87876.1 | -
rxn01515_c0: dTTP:cytidine 5'-phosphotransferase | TTP + Cytidine => CMP + H+ + dTDP | cytosol | 2.7.1.48 | VED88439.1 | -
rxn01510_c0: dGTP:cytidine 5'-phosphotransferase | dGTP + Cytidine <=> CMP + H+ + dGDP | cytosol | 2.7.1.48 | VED88439.1 | -
rxn00712_c0: UTP:uridine 5'-phosphotransferase | UTP + Uridine => UDP + H+ + UMP | cytosol | 2.7.1.48 | VED88439.1 | -
rxn00713_c0: GTP:uridine 5'-phosphotransferase | GTP + Uridine => GDP + H+ + UMP | cytosol | 2.7.1.48 | VED88439.1 | -
rxn00709_c0: ATP:uridine 5'-phosphotransferase | ATP + Uridine => ADP + H+ + UMP | cytosol | 2.7.1.48 | VED88439.1 | -
rxn01128_c0: dATP:cytidine 5'-phosphotransferase | dATP + Cytidine <=> CMP + H+ + dADP | cytosol | 2.7.1.48 | VED88439.1 | -
rxn05289_c0: NADPH:oxidized-thioredoxin oxidoreductase | NADPH + H+ + trdox <=> NADP + trdrd | cytosol | 1.6.4.5, 1.8.1.9 | VED88802.1 or VED89287.1 | -
rxn05235_c0: 2'-Deoxyuridine 5'-triphosphate:oxydized-thioredoxin 2'-oxidoreductase | trdrd + CTP => trdox + H2O + dCTP | cytosol | 1.17.4.2 | VED89818.1 | -
rxn05236_c0: 2'-Deoxyuridine 5'-triphosphate:oxydized-thioredoxin 2'-oxidoreductase | UTP + trdrd => H2O + dUTP + trdox | cytosol | 1.17.4.2 | VED89818.1 | -
rxn06075_c0: 2'-Deoxyuridine 5'-diphosphate:oxidized-thioredoxin 2'-oxidoreductase | UDP + trdrd => H2O + dUDP + trdox | cytosol | 1.17.4.1 | VED88466.1 and VED86622.1 and VED88464.1 | -
rxn00409_c0: ATP:CDP phosphotransferase | ATP + CDP <=> ADP + CTP | cytosol | 2.7.4.6 | VED87876.1 | -
rxn00107_c0: ATP:2'-deoxy-5-hydroxymethylcytidine-5'-diphosphate phosphotransferase | 2'-Deoxy-5-hydroxymethylcytidine-5'-diphosphate + ATP => 2'-Deoxy-5-hydroxymethylcytidine-5'-triphosphate + ADP | cytosol | 2.7.4.6 | VED87876.1 | -
rxn01218_c0: 2'-Deoxycytidine 5'-monophosphate phosphohydrolase | H2O + dCMP => Deoxycytidine + Phosphate | cytosol | 3.1.3.-, 3.1.3.5 | VED87977.1 | -
rxn01800_c0: Deoxycytidine aminohydrolase | H2O + H+ + Deoxycytidine => NH3 + Deoxyuridine | cytosol | 3.5.4.14, 3.5.4.5 | VED87712.1 | -
rxn01217_c0: dCMP aminohydrolase | H2O + H+ + dCMP => dUMP + NH3 | cytosol | 3.5.4.12 | VED89419.1 | -
rxn01465_c0: (S)-Dihydroorotate amidohydrolase | S-Dihydroorotate + H2O <=> N-Carbamoyl-L-aspartate + H+ | cytosol | 3.5.2.3 | VED88063.1 | -
rxn02762_c0: 2',3'-Cyclic CMP 3'-nucleotidohydrolase | 2',3'-Cyclic CMP + H2O => 3'-CMP + H+ | cytosol | 3.1.4.16 | VED86621.1 | -
rxn00363_c0: Cytidine-5'-monophosphate phosphohydrolase | H2O + CMP => Phosphate + Cytidine | cytosol | 3.1.3.5, 3.1.3.91 | VED87977.1 | -
rxn00369_c0: GTP:cytidine 5'-phosphotransferase | GTP + Cytidine => GDP + CMP + H+ | cytosol | 2.7.1.-, 2.7.1.48 | VED88439.1 | -
rxn00365_c0: ATP:cytidine 5'-phosphotransferase | ATP + Cytidine => ADP + CMP + H+ | cytosol | 2.7.1.-, 2.7.1.213, 2.7.1.48 | VED88439.1 | -
rxn00368_c0: UTP:cytidine 5'-phosphotransferase | UTP + Cytidine => UDP + CMP + H+ | cytosol | 2.7.1.48 | VED88439.1 | -
rxn01368_c0: Cytidine aminohydrolase | H2O + H+ + Cytidine => NH3 + Uridine | cytosol | 3.5.4.5 | VED87712.1 | -
rxn02522_c0: 2',3'-Cyclic UMP 3'-nucleotidohydrolase | 2',3'-Cyclic UMP + H2O => 3'-UMP + H+ | cytosol | 3.1.4.16 | VED86621.1 | -
rxn00414_c0: hydrogen-carbonate:L-glutamine amido-ligase (ADP-forming, carbamate-phosphorylating) | H2O + 2 ATP + L-Glutamine + H2CO3 => 2 ADP + Phosphate + L-Glutamate + 2 H+ + Carbamoylphosphate | cytosol | 6.3.5.5 | VED87210.1 and VED87208.1 | -
rxn01018_c0: Carbamoyl-phosphate:L-aspartate carbamoyltransferase | L-Aspartate + Carbamoylphosphate => Phosphate + H+ + N-Carbamoyl-L-aspartate | cytosol | 2.1.3.2 | VED87206.1 | -
rxn01361_c0: (S)-dihydroorotate:NAD+ oxidoreductase | NAD + S-Dihydroorotate <=> NADH + H+ + Orotate | cytosol | 1.3.1.14, 1.3.3.2 | VED87971.1 | -
rxn01362_c0: Orotidine-5'-phosphate:diphosphate phospho-alpha-D-ribosyl-transferase | Orotate + PRPP => PPi + H+ + Orotidylic acid | cytosol | 2.4.2.10 | VED87975.1 | -
rxn00710_c0: orotidine-5'-phosphate carboxy-lyase (UMP-forming) | Orotidylic acid + H+ => UMP + CO2 | cytosol | 4.1.1.23 | VED87973.1 | -
rxn00117_c0: ATP:UDP phosphotransferase | ATP + UDP <=> ADP + UTP | cytosol | 2.7.4.6 | VED87876.1 | -
rxn00412_c0: UTP:L-glutamine amido-ligase (ADP-forming) | H2O + ATP + L-Glutamine + UTP => ADP + Phosphate + L-Glutamate + CTP + 2 H+ | cytosol | 6.3.4.2 | VED86615.1 | -
rxn00410_c0: UTP:ammonia ligase(ADP-forming) | ATP + NH3 + UTP => ADP + Phosphate + CTP + 2 H+ | cytosol | 6.3.4.2 | VED86615.1 | -

Genes: VED88159.1, VED87876.1, VED88439.1, VED87977.1, VED89818.1, VED87973.1, VED89419.1, VED87975.1, VED88063.1, VED86621.1, VED87708.1, VED87653.1, VED87202.1, VED86859.1, VED86615.1, VED87206.1, VED87210.1, VED87208.1, VED87951.1, VED87971.1, VED87146.1, VED87712.1, VED88466.1, VED86622.1, VED88464.1, VED87041.1, VED88128.1, VED88134.1, VED89580.1, VED88802.1, VED89287.1, VED87295.1